Lactobacillus casei BD-II (Tjmoutinho/Lactobacillus): beta-Alanine metabolism
Organism: Lacticaseibacillus casei
3 reactions and 4 genes.
The model file names no subsystems; reactions are grouped by the subsystem or pathway that their identifiers have in BiGG, VMH, KEGG or MetaCyc, so a group may be only a fragment of its pathway.

reaction | equation | compartment | EC | gene rule | PMID
N-Acetyl-beta-alanine amidohydrolase | H2O + N-Acetyl-beta-alanine <=> Acetate + beta-Alanine | cytosol | 3.5.1.21 | 998820_._3_._peg_._1994 or 998820_._3_._peg_._284 | -
3-aminopropanal:NAD+ oxidoreductase | NADH + 2 H+ + beta-Alanine <=> H2O + NAD + 3-Aminopropanal | cytosol | 1.2.1.-, 1.2.1.19, 1.2.1.3 | 998820_._3_._peg_._2569 | -
beta-alanyl-CoA ammonia-lyase (acryloyl-CoA-forming) | beta-Alanyl-CoA <=> NH3 + Acrylyl-CoA | cytosol | 4.3.1.6 | 998820_._3_._peg_._2994 | -

Genes: 998820_._3_._peg_._1994, 998820_._3_._peg_._284, 998820_._3_._peg_._2994, 998820_._3_._peg_._2569